Streptomycin biosynthesis in Bacteroides cellulosilyticus DSM 14838
Subsystem of . (ModelSEED/MicrobiomeNotebooks), a genome-scale metabolic model of Bacteroides cellulosilyticus DSM 14838. It holds 7 reactions and 14 genes.
The model file names no subsystems; reactions are grouped by the subsystem or pathway that their identifiers have in BiGG, VMH, KEGG or MetaCyc, so a group may be only a fragment of its pathway.

reaction | equation | compartment | EC | gene rule | PMID
dTTP:alpha-D-glucose-1-phosphate thymidylyltransferase | Glucose-1-phosphate + TTP → PPi + dTDPglucose | cytosol | 2.7.7.24 | EHKDKA_19665 or EHKDKA_24810 | -
dTDPglucose 4,6-hydro-lyase | dTDPglucose → H2O + dTDP-4-oxo-6-deoxy-D-glucose | cytosol | 4.2.1.46 | EHKDKA_24805 | -
dTDP-4-dehydro-6-deoxy-D-glucose 3,5-epimerase | dTDP-4-oxo-6-deoxy-D-glucose ⇌ dTDP-4-oxo-L-rhamnose | cytosol | 5.1.3.13 | EHKDKA_01000 or EHKDKA_11090 or EHKDKA_16105 or EHKDKA_18735 or EHKDKA_20470 or EHKDKA_24700 | -
dTDP-6-deoxy-L-mannose:NADP+ 4-oxidoreductase | NADP + dTDP-rhamnose ⇌ NADPH + H+ + dTDP-4-oxo-L-rhamnose | cytosol | 1.1.1.133 | EHKDKA_19405 or EHKDKA_24130 | -
ATP:D-glucose 6-phosphotransferase | ATP + D-Glucose ⇌ ADP + H+ + D-glucose-6-phosphate | cytosol | 2.7.1.1, 2.7.1.2 | EHKDKA_02075 | -
1D-myo-inositol-3-phosphate lyase (isomerizing) | D-glucose-6-phosphate ⇌ Inositol 3-phosphate | cytosol | 5.5.1.4 | EHKDKA_22865 | -
1D-myo-Inositol 3-phosphate phosphohydrolase | H2O + Inositol 3-phosphate → Phosphate + L-Inositol | cytosol | 3.1.3.25 | EHKDKA_07715 | -

Genes: EHKDKA_01000, EHKDKA_11090, EHKDKA_16105, EHKDKA_18735, EHKDKA_20470, EHKDKA_24700, EHKDKA_24805, EHKDKA_19665, EHKDKA_24810, EHKDKA_07715, EHKDKA_22865, EHKDKA_02075, EHKDKA_19405, EHKDKA_24130